One subsystem of lane121s003977_shovill (franciscozorrilla/soil_auxo), a genome-scale metabolic model of an organism or community that the file does not name: 3 reactions and 2 genes.
The model file names no subsystems; reactions are grouped by the subsystem or pathway that their identifiers have in BiGG, VMH, KEGG or MetaCyc, so a group may be only a fragment of its pathway.

1. Glyoxylate oxidase
   Glyoxylate + H2O + NAD+ → 2 H+ + NADH + Oxalate  (cytosol)
   Genes: contig00014_6

2. Glycine oxidase, EC 1.4.3.19, 1.4.3.3
   Glycine + H2O + O2 → Glyoxylate + Hydrogen peroxide + Ammonium  (cytosol)
   Genes: contig00039_19

3. Serine-glyoxilate aminotransferase, EC 2.6.1.45
   Glyoxylate + L-Serine ⇌ Glycine + Hydroxypyruvate  (cytosol)

Genes: contig00014_6, contig00039_19

Subsystem: Glyoxylate and dicarboxylate metabolism